Organism: Prevotella disiens FB035-09AN
Category: Metabolite Pathway / Metabolic
Propagated by homology from SMP0002105

## Description
Ethylene glycol, or 1,2-ethanediol, is used to produce substances such as plastics, solvents, surfactants, explosives and cosmetics. Many of these are discarded into waste treatment and landfills. Both aerobic and anaerobic microorganisms can degrade ethylene glycol. While ethylene glycol cannot be used as a carbon source by wild-type E.coli, it can be utilized by isolated mutant strains. These strains contain two regulatory mutations: a mutation that increases propanediol oxidoreductase levels which functions to metabolize propanediol, and increased activity of Glycolaldehyde dehydrogenase to produce glycolate from glycolaldehyde.

Pathway: Ethylene Glycol Degradation (SMP0356744)